Valine, leucine and isoleucine degradation - Halomonas sp. BDJS001
KEGG pathway habd00280
Organism: Halomonas sp. BDJS001 (Prokaryotes > Bacteria > other Gammaproteobacteria > Halomonas)
Genes are placed on KEGG's reference pathway by orthology. The organism may not use every step.
Class: Metabolism > Amino acid metabolism

Leucine degradation, leucine => acetoacetate + acetyl-CoA (module M00036, complete in this genome):
1) L-Leucine <=> 4-Methyl-2-oxopentanoate. L-Leucine + 2-Oxoglutarate <=> 4-Methyl-2-oxopentanoate + L-Glutamate (R01090, EC 2.6.1.42). Catalysed by branched-chain amino acid aminotransferase: OM794_02915, OM794_03415.
2) 4-Methyl-2-oxopentanoate + Enzyme N6-(lipoyl)lysine => [Dihydrolipoyllysine-residue (2-methylpropanoyl)transferase] S-(3-methylbutanoyl)dihydrolipoyllysine. 4-Methyl-2-oxopentanoate + Thiamin diphosphate <=> 3-Methyl-1-hydroxybutyl-ThPP + CO2 (R07601, EC 1.2.4.4). Catalysed by 2-oxoisovalerate dehydrogenase E1 component subunit alpha: OM794_11555; 2-oxoisovalerate dehydrogenase E1 component subunit beta: OM794_11550. Then: 3-Methyl-1-hydroxybutyl-ThPP + Enzyme N6-(lipoyl)lysine <=> [Dihydrolipoyllysine-residue (2-methylpropanoyl)transferase] S-(3-methylbutanoyl)dihydrolipoyllysine + Thiamin diphosphate (R07602, EC 1.2.4.4). Catalysed by 2-oxoisovalerate dehydrogenase E1 component subunit alpha: OM794_11555; 2-oxoisovalerate dehydrogenase E1 component subunit beta: OM794_11550.
3) [Dihydrolipoyllysine-residue (2-methylpropanoyl)transferase] S-(3-methylbutanoyl)dihydrolipoyllysine => 3-Methylbutanoyl-CoA + Enzyme N6-(dihydrolipoyl)lysine. 3-Methylbutanoyl-CoA + Enzyme N6-(dihydrolipoyl)lysine <=> CoA + [Dihydrolipoyllysine-residue (2-methylpropanoyl)transferase] S-(3-methylbutanoyl)dihydrolipoyllysine (R04097, EC 2.3.1.168). Catalysed by 2-oxoisovalerate dehydrogenase E2 component (dihydrolipoyl transacylase): OM794_11545.
4) Enzyme N6-(dihydrolipoyl)lysine => Enzyme N6-(lipoyl)lysine. Enzyme N6-(dihydrolipoyl)lysine + NAD+ <=> Enzyme N6-(lipoyl)lysine + NADH + H+ (R07618, EC 1.8.1.4). Catalysed by dihydrolipoyl dehydrogenase: lpdA (OM794_06060).
5) From the product of step 3: 3-Methylbutanoyl-CoA => 3-Methylcrotonyl-CoA. 3-Methylbutanoyl-CoA + FAD <=> 3-Methylcrotonyl-CoA + FADH2 (R04095, EC 1.3.8.4, 1.3.8.7). Catalysed by acyl-CoA dehydrogenase: OM794_07010; isovaleryl-CoA dehydrogenase: OM794_08945.
6) 3-Methylcrotonyl-CoA => 3-Methylglutaconyl-CoA. ATP + 3-Methylcrotonyl-CoA + HCO3- <=> ADP + Orthophosphate + 3-Methylglutaconyl-CoA (R04138, EC 6.4.1.4). Catalysed by 3-methylcrotonyl-CoA carboxylase alpha subunit: OM794_08930; 3-methylcrotonyl-CoA carboxylase beta subunit: OM794_08940.
7) 3-Methylglutaconyl-CoA <=> (S)-3-Hydroxy-3-methylglutaryl-CoA. (S)-3-Hydroxy-3-methylglutaryl-CoA <=> 3-Methylglutaconyl-CoA + H2O (R02085, EC 4.2.1.18). Catalysed by methylglutaconyl-CoA hydratase: OM794_08935.
8) (S)-3-Hydroxy-3-methylglutaryl-CoA => Acetoacetate. (S)-3-Hydroxy-3-methylglutaryl-CoA <=> Acetyl-CoA + Acetoacetate (R01360, EC 4.1.3.4). Catalysed by hydroxymethylglutaryl-CoA lyase: OM794_08925, OM794_18580, OM794_21015.

Further reactions:
  3-Methyl-2-oxobutanoic acid + Thiamin diphosphate => 2-Methyl-1-hydroxypropyl-ThPP. 3-Methyl-2-oxobutanoic acid + Thiamin diphosphate <=> 2-Methyl-1-hydroxypropyl-ThPP + CO2 (R07599, EC 1.2.4.4). Catalysed by 2-oxoisovalerate dehydrogenase E1 component subunit alpha: OM794_11555; 2-oxoisovalerate dehydrogenase E1 component subunit beta: OM794_11550.
  2-Methyl-1-hydroxypropyl-ThPP + Enzyme N6-(lipoyl)lysine <=> [Dihydrolipoyllysine-residue (2-methylpropanoyl)transferase] S-(2-methylpropanoyl)dihydrolipoyllysine + Thiamin diphosphate (R07600, EC 1.2.4.4). Catalysed by 2-oxoisovalerate dehydrogenase E1 component subunit alpha: OM794_11555; 2-oxoisovalerate dehydrogenase E1 component subunit beta: OM794_11550.
  (S)-3-Methyl-2-oxopentanoic acid + Thiamin diphosphate => 2-Methyl-1-hydroxybutyl-ThPP. (S)-3-Methyl-2-oxopentanoic acid + Thiamin diphosphate <=> 2-Methyl-1-hydroxybutyl-ThPP + CO2 (R07603, EC 1.2.4.4). Catalysed by 2-oxoisovalerate dehydrogenase E1 component subunit alpha: OM794_11555; 2-oxoisovalerate dehydrogenase E1 component subunit beta: OM794_11550.
  Enzyme N6-(lipoyl)lysine + 2-Methyl-1-hydroxybutyl-ThPP => [Dihydrolipoyllysine-residue (2-methylpropanoyl)transferase] S-(2-methylbutanoyl)dihydrolipoyllysine + Thiamin diphosphate. 2-Methyl-1-hydroxybutyl-ThPP + Enzyme N6-(lipoyl)lysine <=> [Dihydrolipoyllysine-residue (2-methylpropanoyl)transferase] S-(2-methylbutanoyl)dihydrolipoyllysine + Thiamin diphosphate (R07604, EC 1.2.4.4). Catalysed by 2-oxoisovalerate dehydrogenase E1 component subunit alpha: OM794_11555; 2-oxoisovalerate dehydrogenase E1 component subunit beta: OM794_11550.
  [Dihydrolipoyllysine-residue (2-methylpropanoyl)transferase] S-(2-methylbutanoyl)dihydrolipoyllysine => (S)-2-Methylbutanoyl-CoA + Enzyme N6-(dihydrolipoyl)lysine. (S)-2-Methylbutanoyl-CoA + Enzyme N6-(dihydrolipoyl)lysine <=> CoA + [Dihydrolipoyllysine-residue (2-methylpropanoyl)transferase] S-(2-methylbutanoyl)dihydrolipoyllysine (R03174, EC 2.3.1.168). Catalysed by 2-oxoisovalerate dehydrogenase E2 component (dihydrolipoyl transacylase): OM794_11545.
  (S)-2-Methylbutanoyl-CoA => 2-Methylbut-2-enoyl-CoA. (S)-2-Methylbutanoyl-CoA + Acceptor <=> 2-Methylbut-2-enoyl-CoA + Reduced acceptor (R03172, EC 1.3.8.7). Catalysed by acyl-CoA dehydrogenase: OM794_07010.
  2-Methylbut-2-enoyl-CoA => (2S,3S)-3-Hydroxy-2-methylbutanoyl-CoA. (2S,3S)-3-Hydroxy-2-methylbutanoyl-CoA <=> 2-Methylbut-2-enoyl-CoA + H2O (R04204, EC 4.2.1.17). Catalysed by 3-hydroxyacyl-CoA dehydrogenase / enoyl-CoA hydratase / 3-hydroxybutyryl-CoA epimerase / enoyl-CoA isomerase: fadB (OM794_13500).
  (2S,3S)-3-Hydroxy-2-methylbutanoyl-CoA <=> 2-Methylacetoacetyl-CoA. (2S,3S)-3-Hydroxy-2-methylbutanoyl-CoA + NAD+ <=> 2-Methylacetoacetyl-CoA + NADH + H+ (R04203, EC 1.1.1.35). Catalysed by 3-hydroxyacyl-CoA dehydrogenase / enoyl-CoA hydratase / 3-hydroxybutyryl-CoA epimerase / enoyl-CoA isomerase: fadB.
  2-Methylacetoacetyl-CoA => Propanoyl-CoA + Acetyl-CoA. Propanoyl-CoA + Acetyl-CoA <=> CoA + 2-Methylacetoacetyl-CoA (R00927, EC 2.3.1.16). Catalysed by acetyl-CoA acyltransferase: fadA (OM794_13495).
  Acetyl-CoA <=> Acetoacetyl-CoA. 2 Acetyl-CoA <=> CoA + Acetoacetyl-CoA (R00238, EC 2.3.1.16, 2.3.1.9). Catalysed by acetyl-CoA C-acetyltransferase: OM794_01960, bktB (OM794_13540), OM794_13640; acetyl-CoA acyltransferase: fadA.
  [Dihydrolipoyllysine-residue (2-methylpropanoyl)transferase] S-(2-methylpropanoyl)dihydrolipoyllysine => 2-Methylpropanoyl-CoA + Enzyme N6-(dihydrolipoyl)lysine. 2-Methylpropanoyl-CoA + Enzyme N6-(dihydrolipoyl)lysine <=> CoA + [Dihydrolipoyllysine-residue (2-methylpropanoyl)transferase] S-(2-methylpropanoyl)dihydrolipoyllysine (R02662, EC 2.3.1.168). Catalysed by 2-oxoisovalerate dehydrogenase E2 component (dihydrolipoyl transacylase): OM794_11545.
  2-Methylpropanoyl-CoA => 2-Methylprop-2-enoyl-CoA. 2-Methylpropanoyl-CoA + Acceptor <=> 2-Methylprop-2-enoyl-CoA + Reduced acceptor (R02661, EC 1.3.8.7). Catalysed by acyl-CoA dehydrogenase: OM794_07010.
  2-Methylprop-2-enoyl-CoA => (S)-3-Hydroxyisobutyryl-CoA. 2-Methylprop-2-enoyl-CoA + H2O <=> (S)-3-Hydroxyisobutyryl-CoA (R04224, EC 4.2.1.17). Catalysed by 3-hydroxyacyl-CoA dehydrogenase / enoyl-CoA hydratase / 3-hydroxybutyryl-CoA epimerase / enoyl-CoA isomerase: fadB.
  (S)-3-Hydroxyisobutyrate <=> (S)-Methylmalonate semialdehyde. (S)-3-Hydroxyisobutyrate + NAD+ <=> (S)-Methylmalonate semialdehyde + NADH + H+ (R05066, EC 1.1.1.31). Catalysed by 3-hydroxyisobutyrate dehydrogenase: mmsB (OM794_08990), OM794_20785, OM794_22745.
  (S)-Methylmalonate semialdehyde => Methylmalonate. (S)-Methylmalonate semialdehyde + NAD+ + H2O <=> Methylmalonate + NADH + H+ (R03869, EC 1.2.1.3). Catalysed by aldehyde dehydrogenase (NAD+): OM794_09650, OM794_19700, OM794_22740.
  Methylmalonate => (R)-Methylmalonyl-CoA. Methylmalonate + CoA + ATP <=> (R)-Methylmalonyl-CoA + AMP + Diphosphate (R03383, EC 6.2.1.-). Catalysed by malonyl-CoA/methylmalonyl-CoA synthetase: OM794_18810.
  3-Methylcrotonyl-CoA <=> 3-Hydroxyisovaleryl-CoA. 3-Hydroxyisovaleryl-CoA <=> 3-Methylcrotonyl-CoA + H2O (R04137, EC 4.2.1.17). Catalysed by 3-hydroxyacyl-CoA dehydrogenase / enoyl-CoA hydratase / 3-hydroxybutyryl-CoA epimerase / enoyl-CoA isomerase: fadB.
  L-Valine <=> 3-Methyl-2-oxobutanoic acid. L-Valine + 2-Oxoglutarate <=> 3-Methyl-2-oxobutanoic acid + L-Glutamate (R01214, EC 2.6.1.42). Catalysed by branched-chain amino acid aminotransferase: OM794_02915, OM794_03415.
  2-Methyl-3-oxopropanoate => Propanoyl-CoA. 2-Methyl-3-oxopropanoate + CoA + NAD+ <=> Propanoyl-CoA + CO2 + NADH + H+ (R00922, EC 1.2.1.27). Catalysed by malonate-semialdehyde dehydrogenase (acetylating) / methylmalonate-semialdehyde dehydrogenase: OM794_15300, OM794_15695, OM794_19330, OM794_19955.
  L-Isoleucine <=> (S)-3-Methyl-2-oxopentanoic acid. L-Isoleucine + 2-Oxoglutarate <=> (S)-3-Methyl-2-oxopentanoic acid + L-Glutamate (R02199, EC 2.6.1.42). Catalysed by branched-chain amino acid aminotransferase: OM794_02915, OM794_03415.
  L-3-Aminoisobutanoate <=> (S)-Methylmalonate semialdehyde. L-Alanine + (S)-Methylmalonate semialdehyde <=> Pyruvate + L-3-Aminoisobutanoate (R04187, EC 2.6.1.18). Catalysed by beta-alanine--pyruvate transaminase: OM794_19335.
  L-3-Aminoisobutanoate <=> (S)-Methylmalonate semialdehyde. L-3-Aminoisobutanoate + 2-Oxoglutarate <=> (S)-Methylmalonate semialdehyde + L-Glutamate (R04188, EC 2.6.1.22). Catalysed by 4-aminobutyrate aminotransferase / (S)-3-amino-2-methylpropionate transaminase / 5-aminovalerate transaminase: gabT (OM794_03595), gabT (OM794_19455).

Other genes on the map:
  OM794_10640: CoA transferase subunit
  OM794_10645: CoA transferase subunit

Modules complete in this genome:
  Leucine degradation, leucine => acetoacetate + acetyl-CoA (M00036)
